Tryptophan metabolism in Lachnospira nov ERR1022391
Subsystem of AGORA2 Lachnospira nov ERR1022391, a genome-scale metabolic model of Lachnospira nov ERR1022391, version 2.01. It holds 8 reactions and 7 genes.
Reactions are grouped by the subsystem they have in other AGORA2 strains.

reaction | equation | compartment | EC | gene rule | PMID
anthranilate synthase | chorismate + L-glutamine -> anthranilate + L-glutamate + H+ + Pyruvate | cytoplasm | 4.1.3.27 | ERR1022391.contigs.RAST.CDS.2960 and ERR1022391.contigs.RAST.CDS.2959 | -
anthranilate phosphoribosyltransferase | anthranilate + 5-Phospho-alpha-D-ribose 1-diphosphate -> Diphosphate + N-(5-Phospho-D-ribosyl)anthranilate | cytoplasm | 2.4.2.18 | ERR1022391.contigs.RAST.CDS.2931 | -
phosphoribosylanthranilate isomerase | N-(5-Phospho-D-ribosyl)anthranilate <-> 1-(2-Carboxyphenylamino)-1-deoxy-D-ribulose 5-phosphate | cytoplasm | 5.3.1.24 | ERR1022391.contigs.RAST.CDS.2957 | -
indole-3-glycerol-phosphate synthase | 1-(2-Carboxyphenylamino)-1-deoxy-D-ribulose 5-phosphate + H+ -> C-(3-Indolyl)-glycerol 3-phosphate + CO2 + H2O | cytoplasm | 4.1.1.48 | ERR1022391.contigs.RAST.CDS.2958 | -
tryptophan synthase (indoleglycerol phosphate) | C-(3-Indolyl)-glycerol 3-phosphate + L-serine -> Glyceraldehyde 3-phosphate + H2O + L-tryptophan | cytoplasm | 4.2.1.20 | ERR1022391.contigs.RAST.CDS.2955 and ERR1022391.contigs.RAST.CDS.2956 | -
(1S,2R)-1-C-(indol-3-yl)glycerol 3-phosphate | C-(3-Indolyl)-glycerol 3-phosphate <-> Glyceraldehyde 3-phosphate + Indole | cytoplasm | 4.2.1.20 | ERR1022391.contigs.RAST.CDS.2955 and ERR1022391.contigs.RAST.CDS.2956 | -
tryptophan synthase (indole) | Indole + L-serine -> H2O + L-tryptophan | cytoplasm | 4.2.1.122, 4.2.1.20 | ERR1022391.contigs.RAST.CDS.2955 and ERR1022391.contigs.RAST.CDS.2956 | -
anthranilate synthase 2 | chorismate + Ammonium -> anthranilate + H2O + H+ + Pyruvate | cytoplasm | 4.1.3.27 | ERR1022391.contigs.RAST.CDS.2960 and ERR1022391.contigs.RAST.CDS.2959 | -

Genes: ERR1022391.contigs.RAST.CDS.2931, ERR1022391.contigs.RAST.CDS.2960, ERR1022391.contigs.RAST.CDS.2959, ERR1022391.contigs.RAST.CDS.2958, ERR1022391.contigs.RAST.CDS.2957, ERR1022391.contigs.RAST.CDS.2955, ERR1022391.contigs.RAST.CDS.2956